One subsystem of GCF_001421785 (apachecolab/GEM-Generation-Pipeline), a genome-scale metabolic model of an organism or community that the file does not name: 42 reactions and 25 genes.
The model file names no subsystems; reactions are grouped by the subsystem or pathway that their identifiers have in BiGG, VMH, KEGG or MetaCyc, so a group may be only a fragment of its pathway.

- N2-Acetyl-L-ornithine + H2O => Acetate + Ornithine in the cytosol. Acetylornithine deacetylase (EC 3.5.1.14, 3.5.1.16), encoded by WP_056429154.1. Rhea 15941, 15942; KEGG R00669; MetaNetX MNXR95377.
- Carbamoyl phosphate + Ornithine <=> L-Citrulline + H+ + Phosphate in the cytosol. Ornithine carbamoyltransferase (EC 2.1.3.3), encoded by WP_056422200.1. Rhea 19513, 19514; KEGG R01398; MetaNetX MNXR102137.
- L-Aspartate + ATP + L-Citrulline => AMP + N(omega)-(L-Arginino)succinate + H+ + Diphosphate in the cytosol. Argininosuccinate synthase (EC 6.3.4.5), encoded by WP_056428916.1. Rhea 10932, 10933; KEGG R01954; MetaNetX MNXR138060.
- N(omega)-(L-Arginino)succinate <=> L-Arginine + Fumarate in the cytosol. Argininosuccinate lyase (EC 4.3.2.1), encoded by WP_056421637.1. Rhea 24020, 24021; KEGG R01086; MetaNetX MNXR138059.
- L-Arginine <=> D-Arginine in the cytosol. Arginine racemase, no gene assigned.
- L-Arginine + Pyruvate <=> 2-Oxoarginine + L-Alanine in the cytosol. L Arginine pyruvate transaminase (EC 2.6.1.84), no gene assigned. Rhea 13833, 13834; KEGG R08197; MetaNetX MNXR96038.
- L-Arginine + Succinyl-CoA => CoA + H+ + N2-Succinyl-L-arginine in the cytosol. Arginine succinyltransferase (EC 2.3.1.109), encoded by WP_056425311.1. Rhea 15185, 15186; KEGG R00832; MetaNetX MNXR96115.
- 2 H2O + 2 H+ + N2-Succinyl-L-arginine => CO2 + 2 Ammonium + N2-Succinyl-L-ornithine in the cytosol. Succinylarginine dihydrolase (EC 3.5.3.23), encoded by WP_056425315.1. Rhea 19533, 19534; KEGG R04189; MetaNetX MNXR104239.
- 2-Oxoglutarate + N2-Succinyl-L-ornithine => L-Glutamate + N2-Succinyl-L-glutamate 5-semialdehyde in the cytosol. Succinylornithine transaminase (EC 2.6.1.81), encoded by WP_235523973.1. Rhea 16953, 16954; KEGG R04217; MetaNetX MNXR104477.
- Acetyl-CoA + L-Glutamate => N-Acetyl-L-glutamate + CoA + H+ in the cytosol. N-acetylglutamate synthase (EC 2.3.1.1), encoded by WP_056425484.1. Rhea 24292, 24293; KEGG R00259; MetaNetX MNXR95259.
- N-Acetyl-L-glutamate + ATP => N-Acetyl-L-glutamyl 5-phosphate + ADP in the cytosol. Acetylglutamate kinase (EC 2.7.2.8), encoded by WP_056421879.1. Rhea 14629, 14630; KEGG R02649; MetaNetX MNXR95256.
- N-Acetyl-L-glutamate 5-semialdehyde + NADP+ + Phosphate <=> N-Acetyl-L-glutamyl 5-phosphate + H+ + NADPH in the cytosol. N-acetyl-g-glutamyl-phosphate reductase (EC 1.2.1.38), encoded by WP_056424962.1. Rhea 21588, 21589; KEGG R03443; MetaNetX MNXR95530.
- N2-Acetyl-L-ornithine + 2-Oxoglutarate <=> N-Acetyl-L-glutamate 5-semialdehyde + L-Glutamate in the cytosol. Acetylornithine transaminase (EC 2.6.1.11), encoded by WP_235523973.1. Rhea 18049, 18050; KEGG R02283; MetaNetX MNXR95388.
- ATP + L-Glutamate => ADP + L-Glutamate 5-phosphate in the cytosol. Glutamate 5-kinase (EC 2.7.2.11), encoded by WP_056426079.1. Rhea 14877, 14878; KEGG R00239; MetaNetX MNXR100277.
- L-Glutamate 5-phosphate + H+ + NADPH => L-Glutamate 5-semialdehyde + NADP+ + Phosphate in the cytosol. Glutamate-5-semialdehyde dehydrogenase (EC 1.2.1.41), encoded by WP_056426423.1. Rhea 19541, 19542; KEGG R03313; MetaNetX MNXR99896.
- L-Glutamate 5-semialdehyde => 1-Pyrroline-5-carboxylate + H2O + H+ in the cytosol. L-glutamate 5-semialdehyde dehydratase (spontaneous), spontaneous (no gene). Rhea 28234, 28235; KEGG R03314; MetaNetX MNXR99897.
- 1-Pyrroline-5-carboxylate + 2 H2O + NAD+ => L-Glutamate + H+ + NADH in the cytosol. 1-pyrroline-5-carboxylate dehydrogenase (EC 1.2.1.88, 1.5.1.12), encoded by WP_056427758.1. Rhea 16417, 16418; KEGG R00707; MetaNetX MNXR102301.
- 2-Oxoglutarate + Ornithine <=> L-Glutamate 5-semialdehyde + L-Glutamate in the cytosol. Ornithine transaminase (EC 2.6.1.13), encoded by WP_235523973.1. Rhea 25160, 25161; KEGG R00667; MetaNetX MNXR102220.
- 1-Pyrroline-5-carboxylate + 2 H+ + NADPH => NADP+ + L-Proline in the cytosol. Pyrroline-5-carboxylate reductase (EC 1.5.1.2), encoded by WP_056426539.1. Rhea 14109, 14110; KEGG R01251; MetaNetX MNXR102302.
- FAD + L-Proline => 1-Pyrroline-5-carboxylate + FADH2 + H+ in the cytosol. Proline dehydrogenase (EC 1.5.-.-, 1.5.99.8), encoded by WP_056427758.1. Rhea 26124, 26125; KEGG R10507; MetaNetX MNXR103187.
- 1-Pyrroline-5-carboxylate + 2 H+ + NADH => NAD+ + L-Proline in the cytosol. Pyrroline-5-carboxylate reductase(nadh) (EC 1.5.1.2, 1.5.99.8), encoded by WP_056426539.1. Rhea 14105, 14106; KEGG R01248; MetaNetX MNXR102303.
- L-Proline + Ubiquinone-8 => 1-Pyrroline-5-carboxylate + H+ + Ubiquinol-8 in the cytosol. Proline dehydrogenase (q8), encoded by WP_056427758.1.
- L-Proline <=> D-Proline + H+ in the cytosol. PROR, no gene assigned.
- H2O + NAD+ + N2-Succinyl-L-glutamate 5-semialdehyde => 2 H+ + NADH + N2-Succinyl-L-glutamate in the cytosol. Succinylglutamic semialdehyde dehydrogenase (EC 1.2.1.71), encoded by WP_056425265.1. Rhea 10812, 10813; KEGG R05049; MetaNetX MNXR104368.
- H2O + N2-Succinyl-L-glutamate => L-Glutamate + Succinate in the cytosol. Succinylglutamate desuccinylase (EC 3.5.1.96), no gene assigned. Rhea 15169, 15170; KEGG R00411; MetaNetX MNXR104362.
- H+ + Ornithine => CO2 + Putrescine in the cytosol. Ornithine Decarboxylase (EC 4.1.1.17), encoded by WP_056424002.1. Rhea 22964, 22965; KEGG R00670; MetaNetX MNXR102209.
- S-Adenosylmethioninamine + Putrescine => 5-Methylthioadenosine + H+ + Spermidine in the cytosol. Spermidine synthase (EC 2.5.1.16), encoded by WP_056424625.1. Rhea 12721, 12722; KEGG R01920; MetaNetX MNXR95860.
- 5-Methylthioadenosine + H2O => 5-Methylthio-D-ribose + Adenine in the cytosol. Methylthioadenosine nucleosidase (EC 3.2.2.16, 3.2.2.9), encoded by WP_056423935.1. Rhea 13617, 13618; KEGG R01401; MetaNetX MNXR101744.
- 5-Methylthio-D-ribose + ATP => 5-Methylthio-5-deoxy-D-ribose 1-phosphate + ADP + H+ in the cytosol. 5-methylthioribose kinase (EC 2.7.1.100), no gene assigned. Rhea 22312, 22313; KEGG R04143; MetaNetX MNXR101760.
- 5-Methylthio-5-deoxy-D-ribose 1-phosphate <=> 5-Methylthio-5-deoxy-D-ribulose 1-phosphate in the cytosol. 5-methylthioribose-1-phosphate isomerase (EC 5.3.1.23), no gene assigned. Rhea 19989, 19990; KEGG R04420; MetaNetX MNXR101759.
- S-Adenosyl-L-methionine + H+ => S-Adenosylmethioninamine + CO2 in the cytosol. Adenosylmethionine decarboxylase (EC 4.1.1.50), no gene assigned. Rhea 15981, 15982; KEGG R00178; MetaNetX MNXR95455.
- H2O + L-Prolinylglycine => Glycine + L-Proline in the cytosol. Aminopeptidase (pro-gly), encoded by WP_056424841.1 or WP_056425387.1 or WP_156347115.1. Rhea 28799, 28800; MetaNetX MNXR95829.
- 2 ATP + L-Glutamine + H2O + Bicarbonate => 2 ADP + Carbamoyl phosphate + L-Glutamate + 2 H+ + Phosphate in the cytosol. Carbamoyl-phosphate synthase (glutamine-hydrolysing) (EC 6.3.5.5), encoded by WP_056424520.1 or WP_056424526.1 or (WP_056424520.1 and WP_056424526.1). Rhea 18633, 18634; KEGG R00575; MetaNetX MNXR96485.
- L 1 Pyrroline 3 hydroxy 5 carboxylate + 2 H+ + NADH => Trans 4 Hydroxy L proline + NAD+ in the cytosol. L hydroxyproline reductase  NAD (EC 1.5.1.12, 1.5.1.2), encoded by WP_056426539.1. KEGG R03291; MetaNetX MNXR100698.
- L 1 Pyrroline 3 hydroxy 5 carboxylate + 2 H+ + NADPH <=> Trans 4 Hydroxy L proline + NADP+ in the cytosol. L hydroxyproline reductase  NADP (EC 1.5.1.12, 1.5.1.2), encoded by WP_056426539.1. KEGG R03293; MetaNetX MNXR100699.
- L 1 Pyrroline 3 hydroxy 5 carboxylate + NADH + 2 H+ => Trans 4 Hydroxy L proline + NAD+ in the cytosol. PY5CCR, encoded by WP_056426539.1.
- L 1 Pyrroline 3 hydroxy 5 carboxylate + NADPH + 2 H+ => Trans 4 Hydroxy L proline + NADP+ in the cytosol. PY5CCR2, encoded by WP_056426539.1.
- L 1 Pyrroline 3 hydroxy 5 carboxylate + 2 H2O + NADP+ => L erythro 4 Hydroxyglutamate + H+ + NADPH in the cytosol. PY5CDHE, no gene assigned.
- 2-Oxoglutarate + L erythro 4 Hydroxyglutamate => 4 Hydroxy 2 oxoglutarate + L-Glutamate in the cytosol. L erythro 4 Hydroxyglutamate2 oxoglutarate aminotransferase (EC 2.6.1.23), encoded by WP_056422844.1. MetaNetX MNXR97908.
- H2O + NAD+ + Succinic semialdehyde => 2 H+ + NADH + Succinate in the cytosol. Succinate-semialdehyde dehydrogenase (NAD) (EC 1.2.1.16, 1.2.1.24), encoded by WP_056423222.1. Rhea 13217, 13218; KEGG R00713; MetaNetX MNXR104540.
- H2O + NADP+ + Succinic semialdehyde => 2 H+ + NADPH + Succinate in the cytosol. Succinate-semialdehyde dehydrogenase (NADP) (EC 1.2.1.16, 1.2.1.79), encoded by WP_056423222.1. Rhea 13213, 13214; KEGG R00714; MetaNetX MNXR104541.
- 2-keto-4-methylthiobutyrate + L-Glutamine + 2 H+ => L-Glutamate + L-Methionine in the cytosol. 2-keto-4-methylthiobutyrate transamination, no gene assigned. MetaNetX MNXR105128.

Subsystem: Arginine and proline metabolism